Penicillin and cephalosporin biosynthesis in Streptomyces coelicolor (strain ATCC BAA-471 / A3(2) / M145)
Subsystem of Path2Models BMID000000140248, a genome-scale metabolic model of Streptomyces coelicolor (strain ATCC BAA-471 / A3(2) / M145). It holds 4 reactions and 9 genes.
The model assigns no subsystems; reactions are grouped by the KEGG pathway of their KEGG reaction, so a group may be only a fragment of its pathway. Arrows are two-way because the pipeline did not curate directions.

- NH4(+) + hydrogen peroxide + (7R)-7-(5-carboxy-5-oxopentanamido)cephalosporanate(2-) <-> cephalosporin C(1-) + H2O + dioxygen in the intracellular. cephalosporin C:oxygen oxidoreductase (deaminating) (EC 1.4.3.3), encoded by SCO6740.
- H(+) + deacetylcephalosporin C(1-) + acetate <-> cephalosporin C(1-) + H2O in the intracellular. Cephalosporin-C acetylhdrolase (EC 3.1.1.41), encoded by SCO7057 or MetaCyc_SCO7057_MONOMER.
- H2O + penicillin <-> 6-aminopenicillanic acid zwitterion + fatty acid anion in the intracellular. Penicillin amidohydrolase (EC 3.5.1.11), encoded by SCO3184 or SCO4049 or MetaCyc_SCO3184_MONOMER or MetaCyc_SCO1694_MONOMER.
- H2O + penicillin <-> penicilloic acid in the intracellular. Penicillin hydrolase (EC 3.5.2.6), encoded by SCO0088 or SCO3774.

Genes: SCO6740, SCO3184, SCO4049, MetaCyc_SCO3184_MONOMER, MetaCyc_SCO1694_MONOMER, SCO0088, SCO3774, SCO7057, MetaCyc_SCO7057_MONOMER